One subsystem of LPL_RA9 (Devlin-Moyer/macaw), a genome-scale metabolic model of Lactiplantibacillus plantarum WCFS1: 4 reactions and 4 genes.

- IMP + H2O <=> 5-formamido-1-(5-phospho-D-ribosyl)-imidazole-4-carboxamide in the system. IMP cyclohydrolase;inosine monophosphate cyclohydrolase (EC 3.5.4.10), encoded by lp_2720.
- N5-carboxyaminoimidazole ribonucleotide => 5-amino-1-(5-phospho-D-ribosyl)imidazole-4-carboxylate in the system. N5-carboxyaminoimidazole ribonucleotide mutase (EC 5.4.99.18), encoded by lp_2729. PMID 8117684.
- ATP + L-aspartate + 5-amino-1-(5-phospho-D-ribosyl)imidazole-4-carboxylate => ADP + 5'-phosphoribosyl-4-(N-succinocarboxamide)-5-aminoimidazole + H+ + phosphate in the system. phosphoribosylaminoimidazole-succinocarboxamide synthase;phosphoribosylamidoimidazole-succinocarboxamide synthetase (EC 6.3.2.6), encoded by lp_2727.
- 5'-phosphoribosyl-4-(N-succinocarboxamide)-5-aminoimidazole <=> 5-amino-1-(5-phospho-D-ribosyl)imidazole-4-carboxamide + fumarate in the system. 5'-phosphoribosyl-4-(N-succinocarboxamide)-5-aminoimidazole lyase;adenylosuccinate lyase;SAICAR lyase (EC 4.3.2.2), encoded by lp_3269.

Genes: lp_2727, lp_2720, lp_2729, lp_3269

Subsystem: inosine-5'-phosphate biosynthesis III